Phosphatidylcholine Biosynthesis PC(16:0/16:0) (SMP0063808, PW064812)

Organism: Arabidopsis thaliana
Category: Metabolite Pathway / Metabolic

Summary:
Phosphatidylcholines (PC) are a class of phospholipids that incorporate a phosphocholine headgroup into a diacylglycerol backbone. They are the most abundant phospholipid in eukaryotic cell membranes and has both structural and signalling roles. In eukaryotes, there exist two phosphatidylcholine biosynthesis pathways: the Kennedy pathway and the methylation pathway. The Kennedy pathway begins with the direct phosphorylation of free choline into phosphocholine followed by conversion into CDP-choline and subsequently phosphatidylcholine. It is the major synthesis route in animals. The methylation pathway involves the 3 successive methylations of phosphoethanolamine to form phosphocholine which is then funnelled into the Kennedy pathway to make phosphatidylcholine. In plants, phosphatidylcholine biosynthesis is implemented using a mix between the two pathways. An alternative of the methylation pathway uses phosphatidylethanolamine as a starting compound, but no enzyme has been found in Arabidopsis to catalyze the first methylation to form phosphatidyl-N-methylethanolamine. Many enzymes involved in this pathway are localized to the cell membrane but are not drawn as such for clarity. Instead, they are indicated with a dark green colour and appear to be free floating in the cytosol. The first reaction of the Kennedy pathway involves the membrane-localized enzyme choline/ethanolamine kinase catalyzing the conversion of choline into phosphocholine. Second, choline-phosphate cytidylyltransferase catalyzes the conversion of phosphocholine to CDP-choline. Last, choline/ethanolaminephosphotransferase, localized to the cell membrane, catalyzes phosphatidylcholine biosynthesis from CDP-choline. It requires either magnesium or manganese ions as cofactors. Note that phosphatidylcholine can be converted to either phosphocholine by a non-specific phospholipase or converted to choline by phospholipase D. Phosphocholine can also be converted to choline via phosphoethanolamine/phosphocholine phosphatase. The methylation pathway begins with serine decarboxylase catalyzing the biosynthesis of ethanolamine from serine. It requires pyridoxal 5'-phosphate as a cofactor. Next, choline/ethanolamine kinase, localized to the cell membrane, catalyzes the conversion of ethanolamine to phosphoethanolamine. Phosphoethanolamine N-methyltransferase (PEAMT), located in the cytosol, then catalyzes three sequential N-methylation steps to convert phosphoethanolamine to phosphocholine. PEAMT uses S-adenosyl-L-methionine as a methyl donor. Phosphocholine then enters the Kennedy pathway. Alternatively, in a subpathway parallel to the Kennedy pathway, phosphoethanolamine can be converted into phosphatidylethanolamine. Phosphatidylethanolamine is also synthesized from phosphatidylserine in the endoplasmic reticulum by phosphatidylserine decarboxylase. Note that phosphatidylethanolamine can be converted to either phosphoethanolamine by a non-specific phospholipase or converted to ethanolamine by phospholipase D. The two methylated intermediates N-methylethanolamine phosphate and N-dimethylethanolamine phosphate can also undergo reactions parallel to the Kennedy pathway to form the methylated intermediates of phosphatidylethanolamine (otherwise catalyzed by phosphatidyl-N-methylethanolamine N-methyltransferase, localized to the endoplasmic reticulum membrane, to form phosphatidylcholine).

Proteins:
choline-phosphate cytidylyltransferase 1 (CCT1, Q9ZV56); choline/ethanolamine kinase (CK1, Q9M9H6); serine decarboxylase (EMB1075, Q9MA74); phosphoethanolamine/phosphocholine phosphatase (PEPC1, Q9FZ62); phosphoethanolamine N-methyltransferase 1 (XPL1, Q9FR44); phospholipase D alpha (PLDALPHA1, Q38882); phosphatidyl-N-methylethanolamine N-methyltransferase (PLMT, Q9SAH5); phosphatidylserine decarboxylase proenzyme 3 (PSD3, A4GNA8); non-specific phospholipase C4 (NPC4, Q9SRQ7); choline/ethanolaminephosphotransferase 1 (AAPT1, O82567); ethanolamine-phosphate cytidylyltransferase (PECT1, Q9ZVI9)

Metabolites:
Adenosine diphosphate; Adenosine triphosphate; CDP-Choline; CDP-Ethanolamine; CDP-N-dimethylethanolamine; CDP-N-methylethanolamine; Carbon dioxide; Choline; Cytidine monophosphate; Cytidine triphosphate; DG(16:0/16:0/0:0); Ethanolamine; Hydrogen Ion; L-Serine; N-dimethylethanolamine phosphate; N-methylethanolamine phosphate; O-Phosphoethanolamine; PA(16:0/16:0); PC(16:0/16:0); PE(16:0/16:0); PE-NMe(16:0/16:0); PE-NMe2(16:0/16:0); PS(16:0/16:0); Phosphorylcholine; Pyrophosphate; S-Adenosylhomocysteine; S-Adenosylmethionine; Water

Reactions:
1. Hydrogen Ion + L-Serine => Ethanolamine + Carbon dioxide; catalysed by serine decarboxylase (EMB1075); EC 4.1.1.-
2. Ethanolamine + Adenosine triphosphate => Adenosine diphosphate + Hydrogen Ion + O-Phosphoethanolamine; catalysed by choline/ethanolamine kinase (CK1); EC 2.7.1.82
3. O-Phosphoethanolamine + S-Adenosylmethionine => S-Adenosylhomocysteine + Hydrogen Ion + N-methylethanolamine phosphate; catalysed by phosphoethanolamine N-methyltransferase 1 (XPL1); EC 2.1.1.103
4. N-methylethanolamine phosphate + S-Adenosylmethionine => S-Adenosylhomocysteine + Hydrogen Ion + N-dimethylethanolamine phosphate; catalysed by phosphoethanolamine N-methyltransferase 1 (XPL1); EC 2.1.1.103
5. N-dimethylethanolamine phosphate + S-Adenosylmethionine => S-Adenosylhomocysteine + Hydrogen Ion + Phosphorylcholine; catalysed by phosphoethanolamine N-methyltransferase 1 (XPL1)
6. Water + Phosphorylcholine => Choline + Pyrophosphate; catalysed by phosphoethanolamine/phosphocholine phosphatase (PEPC1); EC 3.1.3.75
7. Choline + Adenosine triphosphate => Adenosine diphosphate + Phosphorylcholine; catalysed by choline/ethanolamine kinase (CK1)
8. Cytidine triphosphate + Phosphorylcholine => CDP-Choline + Pyrophosphate; catalysed by choline-phosphate cytidylyltransferase 1 (CCT1); EC 2.7.7.15
9. Cytidine triphosphate + Hydrogen Ion + N-dimethylethanolamine phosphate => CDP-N-dimethylethanolamine + Pyrophosphate; catalysed by choline-phosphate cytidylyltransferase 1 (CCT1); EC 2.7.7.-
10. Cytidine triphosphate + Hydrogen Ion + N-methylethanolamine phosphate => CDP-N-methylethanolamine + Pyrophosphate; catalysed by choline-phosphate cytidylyltransferase 1 (CCT1); EC 2.7.7.57
11. Cytidine triphosphate + O-Phosphoethanolamine => CDP-Ethanolamine + Pyrophosphate; catalysed by ethanolamine-phosphate cytidylyltransferase (PECT1); EC 2.7.7.14
12. PS(16:0/16:0) => PE(16:0/16:0) + Carbon dioxide; catalysed by phosphatidylserine decarboxylase proenzyme 3 (PSD3)
13. Transport: PE(16:0/16:0) [Endoplasmic Reticulum] => PE(16:0/16:0) [Cytoplasm]
14. PE(16:0/16:0) + Water => O-Phosphoethanolamine + DG(16:0/16:0/0:0); catalysed by non-specific phospholipase C4 (NPC4)
15. CDP-Ethanolamine + DG(16:0/16:0/0:0) => Cytidine monophosphate + PE(16:0/16:0); catalysed by choline/ethanolaminephosphotransferase 1 (AAPT1)
16. PE(16:0/16:0) + Water => Ethanolamine + PA(16:0/16:0); catalysed by phospholipase D alpha (PLDALPHA1)
17. CDP-Choline + DG(16:0/16:0/0:0) => Cytidine monophosphate + Hydrogen Ion + PC(16:0/16:0); catalysed by choline/ethanolaminephosphotransferase 1 (AAPT1); EC 2.7.8.2
18. Transport: PC(16:0/16:0) [Endoplasmic Reticulum] => PC(16:0/16:0) [Cytoplasm]
19. Water + PC(16:0/16:0) => Phosphorylcholine + DG(16:0/16:0/0:0); catalysed by non-specific phospholipase C4 (NPC4)
20. CDP-N-methylethanolamine + DG(16:0/16:0/0:0) => Cytidine monophosphate + PE-NMe(16:0/16:0) + Hydrogen Ion; catalysed by choline/ethanolaminephosphotransferase 1 (AAPT1); EC 2.7.8.-
21. Transport: PE-NMe(16:0/16:0) [Cytoplasm] => PE-NMe(16:0/16:0) [Endoplasmic Reticulum]
22. PE-NMe(16:0/16:0) + S-Adenosylmethionine => S-Adenosylhomocysteine + PE-NMe2(16:0/16:0); catalysed by phosphatidyl-N-methylethanolamine N-methyltransferase (PLMT)
23. Transport: PE-NMe2(16:0/16:0) [Cytoplasm] => PE-NMe2(16:0/16:0) [Endoplasmic Reticulum]
24. PE-NMe2(16:0/16:0) + S-Adenosylmethionine => S-Adenosylhomocysteine + PC(16:0/16:0); catalysed by phosphatidyl-N-methylethanolamine N-methyltransferase (PLMT)
25. Water + PC(16:0/16:0) => Hydrogen Ion + Choline + PA(16:0/16:0); catalysed by phospholipase D alpha (PLDALPHA1)
26. CDP-N-dimethylethanolamine + DG(16:0/16:0/0:0) => Cytidine monophosphate + Hydrogen Ion + PE-NMe2(16:0/16:0); catalysed by choline/ethanolaminephosphotransferase 1 (AAPT1); EC 2.7.8.-

References:
PMID 25966764, PMID 22024570, PMID 22791820, PMID 17189343, PMID 22303259, PMID 15147879, PMID 11461929, PMID 23995083